Pathway: Naphthalene degradation - Pandoraea sp. XY-2
KEGG pathway pand00626
Organism: Pandoraea sp. XY-2 (Prokaryotes > Bacteria > Betaproteobacteria > Pandoraea)
The steps and any description are KEGG's general ones. This genome's genes are matched to them by orthology.
Class: Metabolism > Xenobiotics biodegradation and metabolism

[Reactions]
Naphthalene => cis-1,2-Dihydronaphthalene-1,2-diol. Naphthalene + Oxygen + NADH + H+ <=> cis-1,2-Dihydronaphthalene-1,2-diol + NAD+ (R02968, EC 1.14.12.12). Catalysed by naphthalene 1,2-dioxygenase ferredoxin component: DRB87_17850.
Salicylate => 2,5-Dihydroxybenzoate. Salicylate + NADH + Oxygen + H+ <=> 2,5-Dihydroxybenzoate + NAD+ + H2O (R07709, EC 1.14.13.172). Catalysed by naphthalene 1,2-dioxygenase ferredoxin component: DRB87_17850; salicylate 5-hydroxylase large subunit: DRB87_17860; salicylate 5-hydroxylase small subunit: DRB87_17855.
Salicylate => 2,5-Dihydroxybenzoate. Salicylate + NADPH + Oxygen + H+ <=> 2,5-Dihydroxybenzoate + NADP+ + H2O (R07710, EC 1.14.13.172). Catalysed by naphthalene 1,2-dioxygenase ferredoxin component: DRB87_17850; salicylate 5-hydroxylase large subunit: DRB87_17860; salicylate 5-hydroxylase small subunit: DRB87_17855.
1-Methylnaphthalene => cis-1,2-Dihydroxy-1,2-dihydro-8-methylnaphthalene. 1-Methylnaphthalene + Oxygen + NADH + H+ <=> cis-1,2-Dihydroxy-1,2-dihydro-8-methylnaphthalene + NAD+ (R06909, EC 1.14.12.12). Catalysed by naphthalene 1,2-dioxygenase ferredoxin component: DRB87_17850.
1-Hydroxymethylnaphthalene => 1-Naphthaldehyde. 1-Hydroxymethylnaphthalene + NAD+ <=> 1-Naphthaldehyde + NADH + H+ (R06917, EC 1.1.1.1). Catalysed by S-(hydroxymethyl)glutathione dehydrogenase / alcohol dehydrogenase: DRB87_19070; alcohol dehydrogenase, propanol-preferring: DRB87_11765.
(2-Naphthyl)methanol => 2-Naphthaldehyde. (2-Naphthyl)methanol + NAD+ <=> 2-Naphthaldehyde + NADH + H+ (R06927, EC 1.1.1.1). Catalysed by S-(hydroxymethyl)glutathione dehydrogenase / alcohol dehydrogenase: DRB87_19070; alcohol dehydrogenase, propanol-preferring: DRB87_11765.
(2-Naphthyl)methanol => cis-1,2-Dihydroxy-1,2-dihydro-7-hydroxymethylnaphthalene. (2-Naphthyl)methanol + Oxygen + NADH + H+ <=> cis-1,2-Dihydroxy-1,2-dihydro-7-hydroxymethylnaphthalene + NAD+ (R06930, EC 1.14.12.12). Catalysed by naphthalene 1,2-dioxygenase ferredoxin component: DRB87_17850.
2-Methylnaphthalene => cis-1,2-Dihydroxy-1,2-dihydro-7-methylnaphthalene. 2-Methylnaphthalene + Oxygen + NADH + H+ <=> cis-1,2-Dihydroxy-1,2-dihydro-7-methylnaphthalene + NAD+ (R06937, EC 1.14.12.12). Catalysed by naphthalene 1,2-dioxygenase ferredoxin component: DRB87_17850.
